One subsystem of CLasA4_M15 (cristalzucsd/Liberibacter), a genome-scale metabolic model of an organism or community that the file does not name: 13 reactions and 8 genes.

- H+ + 2 Pyruvate => CO2 + (S)-2-Acetolactate in the cytosol. Acetolactate synthase (EC 2.2.1.6), no gene assigned.
- (R)-2,3-Dihydroxy-3-methylbutanoate => H2O + 3-Methyl-2-oxobutanoate in the cytosol. Dihydroxy-acid dehydratase (2,3-dihydroxy-3-methylbutanoate) (EC 4.2.1.9), no gene assigned.
- H2O + 3-Methyl-2-oxobutanoate + 5,10-Methylenetetrahydrofolate => 5,6,7,8-Tetrahydrofolate + 2-Dehydropantoate in the cytosol. 3-methyl-2-oxobutanoate hydroxymethyltransferase (EC 2.1.2.11), no gene assigned.
- Nicotinamide adenine dinucleotide phosphate - reduced + H+ + 2-Dehydropantoate => Nicotinamide adenine dinucleotide phosphate + (R)-Pantoate in the cytosol. 2-dehydropantoate 2-reductase (EC 1.1.1.169), encoded by VBICanLib130745_1050.
- ATP + (R)-Pantoate + Beta-Alanine => H+ + AMP + Diphosphate + (R)-Pantothenate in the cytosol. Pantothenate synthase (EC 6.3.2.1), encoded by VBICanLib130745_0626.
- ATP + (R)-Pantothenate => H+ + ADP + D-4'-Phosphopantothenate in the cytosol. Pantothenate kinase (EC 2.7.1.33), encoded by VBICanLib130745_0412.
- CTP + L-Cysteine + D-4'-Phosphopantothenate => H+ + Phosphate + CDP + N-((R)-4-Phosphopantothenoyl)-L-cysteine in the cytosol. Phosphopantothenate-cysteine ligase (EC 6.3.2.5), encoded by VBICanLib130745_0626.
- H+ + N-((R)-4-Phosphopantothenoyl)-L-cysteine => CO2 + Pantetheine 4'-phosphate in the cytosol. Phosphopantothenoylcysteine decarboxylase (EC 4.1.1.36), encoded by VBICanLib130745_0626.
- H+ + ATP + Pantetheine 4'-phosphate <=> Diphosphate + Dephospho-CoA in the cytosol. Pantetheine-phosphate adenylyltransferase (EC 2.7.7.3), encoded by VBICanLib130745_0067.
- ATP + Dephospho-CoA => H+ + ADP + Coenzyme A in the cytosol. Dephospho-CoA kinase (EC 2.7.1.24), encoded by VBICanLib130745_0422.
- H2O + 5,6-dihydrouracil => H+ + N-Carbamoyl-beta-alanine in the cytosol. Dihydropyrimidinase (5,6-dihydrouracil) (EC 3.5.2.2), encoded by VBICanLib130745_0198.
- 2 H+ + H2O + N-Carbamoyl-beta-alanine => CO2 + Ammonium + Beta-Alanine in the cytosol. B-ureidopropionase (EC 3.5.1.6), encoded by VBICanLib130745_1048.
- Nicotinamide adenine dinucleotide phosphate + 5,6-dihydrouracil <=> Nicotinamide adenine dinucleotide phosphate - reduced + H+ + Uracil in the cytosol. Dihydrouracil dehydrogenase (NADP) (EC 1.3.1.2), encoded by VBICanLib130745_0347.

Genes: VBICanLib130745_0198, VBICanLib130745_0422, VBICanLib130745_1050, VBICanLib130745_0347, VBICanLib130745_0626, VBICanLib130745_0412, VBICanLib130745_0067, VBICanLib130745_1048

Subsystem: Pantothenate and CoA Biosynthesis